1234 (emmaatlls/git_repository_emma): Membrane Lipid Metabolism
Organism: an organism or community that the file does not name
48 reactions and 20 genes.
The model file names no subsystems; reactions are grouped by the subsystem or pathway that their identifiers have in BiGG, VMH, KEGG or MetaCyc, so a group may be only a fragment of its pathway.

1. Acyl-CoA dehydrogenase (butanoyl-CoA) (ACOAD1f), EC 1.3.3.6, 1.3.8.1, 1.3.8.7, 1.3.99.-, 1.3.99.3
   Butanoyl-CoA + FAD => Crotonoyl-CoA + FADH2  (cytosol)
   Genes: ECPGAH_02948

2. 3-hydroxyacyl-CoA dehydratase (3-hydroxybutanoyl-CoA) (ECOAH1), EC 4.2.1.150, 4.2.1.17, 4.2.1.55
   (S)-3-Hydroxybutanoyl-CoA <=> Crotonoyl-CoA + H2O  (cytosol)
   Genes: ECPGAH_01262 or ECPGAH_01915 or ECPGAH_02456

3. Acyl-CoA dehydrogenase (hexanoyl-CoA) (ACOAD2f), EC 1.3.99.3
   FAD + Hexanoyl-CoA (n-C6:0CoA) <=> FADH2 + Trans-Hex-2-enoyl-CoA  (cytosol)
   Genes: ECPGAH_00785 or ECPGAH_02948

4. 3-hydroxyacyl-CoA dehydratase (3-hydroxyhexanoyl-CoA) (ECOAH2), EC 4.2.1.17, 4.2.1.74
   (S)-3-Hydroxyhexanoyl-CoA <=> H2O + Trans-Hex-2-enoyl-CoA  (cytosol)
   Genes: ECPGAH_01262 or ECPGAH_01915 or ECPGAH_02456

5. Acyl-CoA dehydrogenase (octanoyl-CoA) (ACOAD3f), EC 1.3.3.6, 1.3.8.7, 1.3.8.8, 1.3.99.-, 1.3.99.3
   FAD + Octanoyl-CoA (n-C8:0CoA) <=> FADH2 + Trans-Oct-2-enoyl-CoA  (cytosol)
   Genes: ECPGAH_00785

6. 3-hydroxyacyl-CoA dehydratase (3-hydroxyoctanoyl-CoA) (ECOAH3), EC 4.2.1.17, 4.2.1.74
   (S)-3-Hydroxyoctanoyl-CoA <=> H2O + Trans-Oct-2-enoyl-CoA  (cytosol)
   Genes: ECPGAH_01262 or ECPGAH_01915 or ECPGAH_02456

7. Acyl-CoA dehydrogenase (decanoyl-CoA) (ACOAD4f), EC 1.3.99.3
   Decanoyl-CoA (n-C10:0CoA) + FAD <=> Trans-Dec-2-enoyl-CoA + FADH2  (cytosol)
   Genes: ECPGAH_00785

8. 3-hydroxyacyl-CoA dehydratase (3-hydroxydecanoyl-CoA) (ECOAH4), EC 4.2.1.17, 4.2.1.74
   (S)-3-Hydroxydecanoyl-CoA <=> Trans-Dec-2-enoyl-CoA + H2O  (cytosol)
   Genes: ECPGAH_01262 or ECPGAH_01915 or ECPGAH_02456

9. Acyl-CoA dehydrogenase (dodecanoyl-CoA) (ACOAD5f), EC 1.3.3.6, 1.3.8.7, 1.3.8.8, 1.3.99.-, 1.3.99.3
   Dodecanoyl-CoA (n-C12:0CoA) + FAD <=> Trans-Dodec-2-enoyl-CoA + FADH2  (cytosol)
   Genes: ECPGAH_00785

10. 3-hydroxyacyl-CoA dehydratase (3-hydroxydodecanoyl-CoA) (ECOAH5), EC 4.2.1.17, 4.2.1.74
   (S)-3-Hydroxydodecanoyl-CoA <=> Trans-Dodec-2-enoyl-CoA + H2O  (cytosol)
   Genes: ECPGAH_01262 or ECPGAH_01915 or ECPGAH_02456

11. Acyl-CoA dehydrogenase (tetradecanoyl-CoA) (ACOAD6f), EC 1.3.3.6, 1.3.8.7, 1.3.8.8, 1.3.8.9, 1.3.99.-, 1.3.99.3
   FAD + Tetradecanoyl-CoA (n-C14:0CoA) <=> FADH2 + Trans-Tetradec-2-enoyl-CoA  (cytosol)
   Genes: ECPGAH_00785

12. 3-cis-2-trans-enoyl-CoA isomerase (CTECOAI6), EC 5.3.3.8
   Tetradecenoyl-CoA (n-C14:1CoA) <=> Trans-Tetradec-2-enoyl-CoA  (cytosol)
   Genes: ECPGAH_01915 or ECPGAH_02456

13. 3-hydroxyacyl-CoA dehydratase (3-hydroxytetradecanoyl-CoA) (ECOAH6), EC 4.2.1.17, 4.2.1.74
   (S)-3-Hydroxytetradecanoyl-CoA <=> H2O + Trans-Tetradec-2-enoyl-CoA  (cytosol)
   Genes: ECPGAH_01262 or ECPGAH_01915 or ECPGAH_02456

14. Acyl-CoA dehydrogenase (octadecanoyl-CoA) (ACOAD8f)
   FAD + Stearoyl-CoA (n-C18:0CoA) <=> FADH2 + Trans-Octadec-2-enoyl-CoA  (cytosol)
   Genes: ECPGAH_05063

15. 3-cis-2-trans-enoyl-CoA isomerase (CTECOAI8), EC 5.3.3.8
   Octadecenoyl-CoA (n-C18:1CoA) <=> Trans-Octadec-2-enoyl-CoA  (cytosol)
   Genes: ECPGAH_01915 or ECPGAH_02456

16. 3-hydroxyacyl-CoA dehydratase (3-hydroxyoctadecanoyl-CoA) (ECOAH8), EC 4.2.1.134, 4.2.1.17
   (S)-3-Hydroxyoctadecanoyl-CoA <=> H2O + Trans-Octadec-2-enoyl-CoA  (cytosol)
   Genes: ECPGAH_01262 or ECPGAH_01915 or ECPGAH_02456

17. 3-cis-2-trans-enoyl-CoA isomerase (CTECOAI7), EC 5.3.3.8
   Hexadecenoyl-CoA (n-C16:1CoA) <=> Trans-Hexadec-2-enoyl-CoA  (cytosol)
   Genes: ECPGAH_01915 or ECPGAH_02456

18. Acyl-CoA dehydrogenase (hexadecanoyl-CoA) (ACOAD7f), EC 1.3.3.6, 1.3.8.7, 1.3.8.8, 1.3.8.9, 1.3.99.-, 1.3.99.3
   FAD + Palmitoyl-CoA (n-C16:0CoA) <=> FADH2 + Trans-Hexadec-2-enoyl-CoA  (cytosol)
   Genes: ECPGAH_05063

19. 3-hydroxyacyl-CoA dehydratase (3-hydroxyhexadecanoyl-CoA) (ECOAH7), EC 4.2.1.17, 4.2.1.74
   (S)-3-Hydroxyhexadecanoyl-CoA <=> H2O + Trans-Hexadec-2-enoyl-CoA  (cytosol)
   Genes: ECPGAH_01262 or ECPGAH_01915 or ECPGAH_02456

20. Acetyl-CoA C-acetyltransferase (ACACT1r), EC 2.3.1.9
   2 Acetyl-CoA <=> Acetoacetyl-CoA + CoA  (cytosol)
   Genes: ECPGAH_01975 or ECPGAH_02007 or ECPGAH_03560 or ECPGAH_04703 or ECPGAH_05065

21. 3-hydroxyacyl-CoA dehydrogenase (acetoacetyl-CoA) (HACD1), EC 1.1.1.35
   Acetoacetyl-CoA + H+ + NADH <=> (S)-3-Hydroxybutanoyl-CoA + NAD+  (cytosol)
   Genes: ECPGAH_01635 or ECPGAH_02238

22. 3-hydroxyacyl-CoA dehydrogenase (acetoacetyl-CoA) (HACD1i), EC 1.1.1.35
   (S)-3-Hydroxybutanoyl-CoA + NAD+ => Acetoacetyl-CoA + H+ + NADH  (cytosol)
   Genes: ECPGAH_02238 or ECPGAH_02949

23. Acetyl-CoA C-acyltransferase (butanoyl-CoA) (r) (ACACT2r), EC 2.3.1.16, 2.3.1.9
   Acetyl-CoA + Butanoyl-CoA <=> 3-Oxohexanoyl-CoA + CoA  (cytosol)
   Genes: ECPGAH_05065

24. 3-hydroxyacyl-CoA dehydrogenase (3-oxohexanoyl-CoA) (HACD2), EC 1.1.1.211, 1.1.1.35
   3-Oxohexanoyl-CoA + H+ + NADH <=> (S)-3-Hydroxyhexanoyl-CoA + NAD+  (cytosol)
   Genes: ECPGAH_02238

25. 3-hydroxyacyl-CoA dehydrogenase (3-oxohexanoyl-CoA) (HACD2i), EC 1.1.1.211, 1.1.1.35
   (S)-3-Hydroxyhexanoyl-CoA + NAD+ => 3-Oxohexanoyl-CoA + H+ + NADH  (cytosol)
   Genes: ECPGAH_02949

26. Acetyl-CoA C-acyltransferase (hexanoyl-CoA) (r) (ACACT3r), EC 2.3.1.9
   Acetyl-CoA + Hexanoyl-CoA (n-C6:0CoA) <=> 3-Oxooctanoyl-CoA + CoA  (cytosol)
   Genes: ECPGAH_05065

27. 3-hydroxyacyl-CoA dehydrogenase (3-oxooctanoyl-CoA) (HACD3), EC 1.1.1.211, 1.1.1.35
   3-Oxooctanoyl-CoA + H+ + NADH <=> (S)-3-Hydroxyoctanoyl-CoA + NAD+  (cytosol)
   Genes: ECPGAH_02238

28. 3-hydroxyacyl-CoA dehydrogenase (3-oxooctanoyl-CoA) (HACD3i), EC 1.1.1.211, 1.1.1.35
   (S)-3-Hydroxyoctanoyl-CoA + NAD+ => 3-Oxooctanoyl-CoA + H+ + NADH  (cytosol)
   Genes: ECPGAH_02949

29. Acetyl-CoA C-acyltransferase (octanoyl-CoA) (r) (ACACT4r), EC 2.3.1.16, 2.3.1.9
   Acetyl-CoA + Octanoyl-CoA (n-C8:0CoA) <=> 3-Oxodecanoyl-CoA + CoA  (cytosol)
   Genes: ECPGAH_05065

30. 3-hydroxyacyl-CoA dehydrogenase (3-oxodecanoyl-CoA) (HACD4), EC 1.1.1.211, 1.1.1.35
   3-Oxodecanoyl-CoA + H+ + NADH <=> (S)-3-Hydroxydecanoyl-CoA + NAD+  (cytosol)
   Genes: ECPGAH_02238

31. 3-hydroxyacyl-CoA dehydrogenase (3-oxodecanoyl-CoA) (HACD4i), EC 1.1.1.211, 1.1.1.35
   (S)-3-Hydroxydecanoyl-CoA + NAD+ => 3-Oxodecanoyl-CoA + H+ + NADH  (cytosol)
   Genes: ECPGAH_02949

32. Acetyl-CoA C-acyltransferase (decanoyl-CoA) (r) (ACACT5r), EC 2.3.1.9
   Acetyl-CoA + Decanoyl-CoA (n-C10:0CoA) <=> 3-Oxododecanoyl-CoA + CoA  (cytosol)
   Genes: ECPGAH_05065

33. 3-hydroxyacyl-CoA dehydrogenase (3-oxododecanoyl-CoA) (HACD5), EC 1.1.1.211, 1.1.1.35
   3-Oxododecanoyl-CoA + H+ + NADH <=> (S)-3-Hydroxydodecanoyl-CoA + NAD+  (cytosol)
   Genes: ECPGAH_02238

34. 3-hydroxyacyl-CoA dehydrogenase (3-oxododecanoyl-CoA) (HACD5i), EC 1.1.1.211, 1.1.1.35
   (S)-3-Hydroxydodecanoyl-CoA + NAD+ => 3-Oxododecanoyl-CoA + H+ + NADH  (cytosol)
   Genes: ECPGAH_02949

35. Acetyl-CoA C-acyltransferase (dodecanoyl-CoA) (r) (ACACT6r), EC 2.3.1.16, 2.3.1.9
   Acetyl-CoA + Dodecanoyl-CoA (n-C12:0CoA) <=> 3-Oxotetradecanoyl-CoA + CoA  (cytosol)
   Genes: ECPGAH_05065

36. 3-hydroxyacyl-CoA dehydrogenase (3-oxotetradecanoyl-CoA) (HACD6), EC 1.1.1.211, 1.1.1.35
   3-Oxotetradecanoyl-CoA + H+ + NADH <=> (S)-3-Hydroxytetradecanoyl-CoA + NAD+  (cytosol)
   Genes: ECPGAH_02238

37. 3-hydroxyacyl-CoA dehydrogenase (3-oxotetradecanoyl-CoA) (HACD6i), EC 1.1.1.211, 1.1.1.35
   (S)-3-Hydroxytetradecanoyl-CoA + NAD+ => 3-Oxotetradecanoyl-CoA + H+ + NADH  (cytosol)
   Genes: ECPGAH_02949

38. Acetyl-CoA C-acyltransferase (tetradecanoyl-CoA) (r) (ACACT7r), EC 2.3.1.155, 2.3.1.16, 2.3.1.9
   Acetyl-CoA + Tetradecanoyl-CoA (n-C14:0CoA) <=> 3-Oxohexadecanoyl-CoA + CoA  (cytosol)
   Genes: ECPGAH_05065

39. 3-hydroxyacyl-CoA dehydrogenase (3-oxohexadecanoyl-CoA) (HACD7), EC 1.1.1.211, 1.1.1.35
   3-Oxohexadecanoyl-CoA + H+ + NADH <=> (S)-3-Hydroxyhexadecanoyl-CoA + NAD+  (cytosol)
   Genes: ECPGAH_02238

40. 3-hydroxyacyl-CoA dehydrogenase (3-oxohexadecanoyl-CoA) (HACD7i), EC 1.1.1.211, 1.1.1.35
   (S)-3-Hydroxyhexadecanoyl-CoA + NAD+ => 3-Oxohexadecanoyl-CoA + H+ + NADH  (cytosol)
   Genes: ECPGAH_02949

41. Acetyl-CoA acyltransferase (hexadecanoyl-CoA), (r) (ACACT8r)
   3-Oxooctadecanoyl-CoA + CoA <=> Acetyl-CoA + Palmitoyl-CoA (n-C16:0CoA)  (cytosol)
   Genes: ECPGAH_05065

42. Acetyl-CoA carboxylase (ACCOAC), EC 6.4.1.2
   Acetyl-CoA + ATP + Bicarbonate => ADP + H+ + Malonyl CoA + Phosphate  (cytosol)
   Genes: ECPGAH_00083 or ECPGAH_00084 or ECPGAH_01751 or ECPGAH_02202 or (ECPGAH_00083 and ECPGAH_00084) or (ECPGAH_00083 and ECPGAH_01751) or (ECPGAH_00084 and ECPGAH_01751) or (ECPGAH_00083 and ECPGAH_00084 and ECPGAH_02202) or (ECPGAH_00084 and ECPGAH_00133 and ECPGAH_02202) or (ECPGAH_00084 and ECPGAH_01751 and ECPGAH_02202) or (ECPGAH_00083 and ECPGAH_00084 and ECPGAH_01751 and ECPGAH_02202)

43. Acetyl-CoA:oxalate CoA-transferase (ACOXT)
   Acetyl-CoA + Oxalate <=> Acetate + Oxalyl-CoA  (cytosol)
   Genes: ECPGAH_03623

44. Acetyl-CoA C-acyltransferase (3-oxovaleryl-CoA) (VCACT)
   Acetyl-CoA + Propanoyl-CoA <=> 3-Ocopentanoyl-CoA + CoA  (cytosol)
   Genes: ECPGAH_05065

45. 3-hydroxyacyl-CoA dehydrogenase (3-hydroxyacyl-CoA dehydrogenase (3-oxovaleryl-CoA)) (HVCD)
   3-Ocopentanoyl-CoA + H+ + NADH <=> 3-Hydroxypentoyl-CoA + NAD+  (cytosol)
   Genes: ECPGAH_02238 or ECPGAH_02949

46. 3-hydroxyacyl-CoA dehydratase (3-hydroxypentanoyl-CoA) (VECOAH)
   3-Hydroxypentoyl-CoA <=> H2O + Pent-2-enoyl-CoA  (cytosol)
   Genes: ECPGAH_01262 or ECPGAH_01915 or ECPGAH_02456

47. 3-hydroxyacyl-CoA dehydrogenase (3-oxooctadecanoyl-CoA), peroxisomal (HACD8), EC 1.1.1.35
   3-Oxooctadecanoyl-CoA + H+ + NADH <=> (S)-3-Hydroxyoctadecanoyl-CoA + NAD+  (cytosol)
   Genes: ECPGAH_02238

48. 3-hydroxyacyl-CoA dehydrogenase (3-oxooctadecanoyl-CoA) (HACD8i), EC 1.1.1.35
   (S)-3-Hydroxyoctadecanoyl-CoA + NAD+ => 3-Oxooctadecanoyl-CoA + H+ + NADH  (cytosol)
   Genes: ECPGAH_01262

Genes: ECPGAH_01975, ECPGAH_02007, ECPGAH_03560, ECPGAH_04703, ECPGAH_05065, ECPGAH_00083, ECPGAH_00084, ECPGAH_01751, ECPGAH_02202, ECPGAH_00133, ECPGAH_02948, ECPGAH_00785, ECPGAH_05063, ECPGAH_03623, ECPGAH_01915, ECPGAH_02456, ECPGAH_01262, ECPGAH_01635, ECPGAH_02238, ECPGAH_02949